Transport, Outer Membrane Porin in an organism or community that the file does not name
Subsystem of SRR9206081.asm1 (Gibbons-Lab/2021_microbiome_course_data), a genome-scale metabolic model of an organism or community that the file does not name. It holds 89 reactions and 5 genes.
The model file names no subsystems; reactions are grouped by the subsystem or pathway that their identifiers have in BiGG, VMH, KEGG or MetaCyc, so a group may be only a fragment of its pathway.

- 2',3'-Cyclic AMP [extracellular space] <-> 2',3'-Cyclic AMP [periplasm]. 23cAMP transport via diffusion (extracellular to periplasm), no gene assigned.
- 2',3'-Cyclic CMP [extracellular space] <-> 2',3'-Cyclic CMP [periplasm]. 23cCMP transport via diffusion (extracellular to periplasm), no gene assigned.
- 2',3'-Cyclic GMP [extracellular space] <-> 2',3'-Cyclic GMP [periplasm]. 23cGMP transport via diffusion (extracellular to periplasm), no gene assigned.
- 2',3'-Cyclic UMP [extracellular space] <-> 2',3'-Cyclic UMP [periplasm]. 23cUMP transport via diffusion (extracellular to periplasm), no gene assigned.
- L-alanine-D-glutamate-meso-2,6-diaminoheptanedioate [extracellular space] <-> L-alanine-D-glutamate-meso-2,6-diaminoheptanedioate [periplasm]. LalaDgluMdap (tripeptide) transport via diffusion (extracellular to periplasm), no gene assigned.
- L-alanine-D-glutamate-meso-2,6-diaminoheptanedioate-D-alanine [extracellular space] <-> L-alanine-D-glutamate-meso-2,6-diaminoheptanedioate-D-alanine [periplasm]. LalaDgluMdapDala (pentapeptide) transport via diffusion (extracellular to periplasm), no gene assigned.
- Adenine [extracellular space] <-> Adenine [periplasm]. Adenine transport via diffusion (extracellular to periplasm), no gene assigned.
- L-Alanine [extracellular space] <-> L-Alanine [periplasm]. L-alanine transport via diffusion (extracellular to periplasm), no gene assigned.
- D-Allose [extracellular space] <-> D-Allose [periplasm]. Allose transport via diffusion (extracellular to periplasm), no gene assigned.
- N-Acetyl-D-glucosamine(anhydrous)N-Acetylmuramic acid [extracellular space] <-> N-Acetyl-D-glucosamine(anhydrous)N-Acetylmuramic acid [periplasm]. GlcNAc-anhMurNAc transport via diffusion (extracellular to periplasm), no gene assigned.
- L-Arginine [extracellular space] <-> L-Arginine [periplasm]. L-arginine transport via diffusion (extracellular to periplasm), no gene assigned.
- L-Asparagine [extracellular space] <-> L-Asparagine [periplasm]. L-asparagine transport via diffusion (extracellular to periplasm), no gene assigned.
- Arsenite [extracellular space] <-> Arsenite [periplasm]. Arsenite transport via diffusion (extracellular to periplasm), no gene assigned.
- Cadmium [extracellular space] <-> Cadmium [periplasm]. Cadmium (Cd+2) transport via diffusion (extracellular to periplasm), no gene assigned.
- Choline [extracellular space] <-> Choline [periplasm]. Choline transport via diffusion (extracellular to periplasm), no gene assigned.
- Cellobiose [extracellular space] <-> Cellobiose [periplasm]. Cellobiose transport transport via diffusion extracellular to periplasm, no gene assigned.
- Chloramphenicol [extracellular space] <-> Chloramphenicol [periplasm]. Chloramphenicol transport via diffusion (extracellular to periplasm), no gene assigned.
- CO2 [extracellular space] <-> CO2 [periplasm]. CO2 transport via diffusion (extracellular to periplasm), spontaneous (no gene).
- L-Carnitine [extracellular space] <-> L-Carnitine [periplasm]. L-carnitine transport via diffusion (extracellular to periplasm), no gene assigned.
- DAMP [extracellular space] <-> DAMP [periplasm]. DAMP transport via diffusion (extracellular to periplasm), no gene assigned.
- D Arabinose [extracellular space] <-> D Arabinose [periplasm]. D-arabinose transport via diffusion (extracellular to periplasm), no gene assigned.
- Decanoate (n-C10:0) [extracellular space] <-> Decanoate (n-C10:0) [periplasm]. Decanoate transport via diffusion (extracellular to periplasm), no gene assigned.
- DCMP [extracellular space] <-> DCMP [periplasm]. DCMP transport via diffusion (extracellular to periplasm), no gene assigned.
- DGMP [extracellular space] <-> DGMP [periplasm]. DGMP transport via diffusion (extracellular to periplasm), no gene assigned.
- DIMP C10H12N4O7P [extracellular space] <-> DIMP C10H12N4O7P [periplasm]. DIMP transport via diffusion (extracellular to periplasm), no gene assigned.
- Doxorubicin [extracellular space] <-> Doxorubicin [periplasm]. Doxorubicin transport via diffusion (extracellular to periplasm), no gene assigned.
- Deoxyribose [extracellular space] <-> Deoxyribose [periplasm]. Deoxyribose transport via diffusion extracellular to periplasm, no gene assigned.
- DTMP [extracellular space] <-> DTMP [periplasm]. DTMP transport via diffusion (extracellular to periplasm), no gene assigned.
- DUMP [extracellular space] <-> DUMP [periplasm]. DUMP transport via diffusion (extracellular to periplasm), no gene assigned.
- D-Lactate [extracellular space] <-> D-Lactate [periplasm]. D-lactate transport via diffusion (extracellular to periplasm), no gene assigned.
- Fe2+ [extracellular space] <-> Fe2+ [periplasm]. Iron (II) transport via diffusion (extracellular to periplasm), encoded by k141_91_131.
- D-Fructose [extracellular space] <-> D-Fructose [periplasm]. D-fructose transport via diffusion (extracellular to periplasm), no gene assigned.
- L-Fucose [extracellular space] <-> L-Fucose [periplasm]. L-fucose transport via diffusion (extracellular to periplasm), no gene assigned.
- Fusidic acid [extracellular space] <-> Fusidic acid [periplasm]. Fusidic acid transport via diffusion (extracellular to periplasm), no gene assigned.
- Glycerophosphoglycerol [extracellular space] <-> Glycerophosphoglycerol [periplasm]. Glycerophoglycerol transport via diffusion (extracellular to periplasm), no gene assigned.
- Beta D-Galactose [extracellular space] <-> Beta D-Galactose [periplasm]. Beta D-galactose transport via diffusion (extracellular to periplasm), no gene assigned.
- D-Galactarate [extracellular space] <-> D-Galactarate [periplasm]. D-galactarte transport via diffusion (extracellular to periplasm), no gene assigned.
- D-Glucuronate [extracellular space] <-> D-Glucuronate [periplasm]. D-glucuronat transport via diffusion (extracellular to periplasm), no gene assigned.
- L-Glutamine [extracellular space] <-> L-Glutamine [periplasm]. L-glutamine transport via diffusion (extracellular to periplasm), no gene assigned.
- L-Glutamate [extracellular space] <-> L-Glutamate [periplasm]. L-glutamate transport via diffusion (extracellular to periplasm), no gene assigned.
- Glycine betaine [extracellular space] <-> Glycine betaine [periplasm]. Glycine betaine transport via diffusion (extracellular to periplasm), no gene assigned.
- Glycolate [extracellular space] <-> Glycolate [periplasm]. Glycolate transport via diffusion (extracellular to periplasm), no gene assigned.
- Hydrogen peroxide [extracellular space] <-> Hydrogen peroxide [periplasm]. Hydrogen peroxide transport via diffusion (external), spontaneous (no gene).
- H2O [extracellular space] <-> H2O [periplasm]. H2O transport via diffusion (extracellular to periplasm), spontaneous (no gene).
- Hydrogen sulfide [extracellular space] <-> Hydrogen sulfide [periplasm]. H2s transport via diffusion (extracellular to periplasm), no gene assigned.
- Hydrogen [extracellular space] <-> Hydrogen [periplasm]. Hydrogen transport via diffusion (extracellular to periplasm), encoded by k141_87_29 and k141_87_31.
- L-Histidine [extracellular space] <-> L-Histidine [periplasm]. L-histidine transport via diffusion (extracellular to periplasm), no gene assigned.
- Hexanoate (n-C6:0) [extracellular space] <-> Hexanoate (n-C6:0) [periplasm]. Hexanoate transport via diffusion (extracellular to periplasm), no gene assigned.
- L-Isoleucine [extracellular space] <-> L-Isoleucine [periplasm]. L-isoleucine transport via diffusion (extracellular to periplasm), no gene assigned.
- IMP [extracellular space] <-> IMP [periplasm]. IMP transport via diffusion (extracellular to periplasm), no gene assigned.
- Indole [extracellular space] <-> Indole [periplasm]. Indole transport via diffusion (extracellular to periplasm), no gene assigned.
- L-alanine-D-glutamate [extracellular space] <-> L-alanine-D-glutamate [periplasm]. L-alanyl-D-glutamate transport via diffusion (extracellular to periplasm), no gene assigned.
- L-alanine-L-glutamate [extracellular space] <-> L-alanine-L-glutamate [periplasm]. L-alanyl-L-glutamate transport via diffusion (extracellular to periplasm), no gene assigned.
- L-Leucine [extracellular space] <-> L-Leucine [periplasm]. L-leucine transport via diffusion (extracellular to periplasm), no gene assigned.
- L-Lyxose [extracellular space] <-> L-Lyxose [periplasm]. L-Lyxose transport via diffusion (extracellular to periplasm), no gene assigned.
- L-Lactate [extracellular space] <-> L-Lactate [periplasm]. L-lactate transport via diffusion (extracellular to periplasm), no gene assigned.
- D-Mannose [extracellular space] <-> D-Mannose [periplasm]. D-mannose transport via diffusion (extracellular to periplasm), no gene assigned.
- Methanol [extracellular space] <-> Methanol [periplasm]. Methanol transport via diffusion (extracellular to periplasm), spontaneous (no gene).
- L-Methionine [extracellular space] <-> L-Methionine [periplasm]. L-methionine transport via diffusion (extracellular to periplasm), no gene assigned.
- Magnesium [extracellular space] <-> Magnesium [periplasm]. Magnesium (Mg+2) transport via diffusion (extracellular to periplasm), encoded by k141_88_19.
- Ammonium [extracellular space] <-> Ammonium [periplasm]. Ammonia transport via diffusion (extracellular to periplasm), spontaneous (no gene).
- Nitrite [extracellular space] <-> Nitrite [periplasm]. Nitrite transport via diffusion (extracellular to periplasm), no gene assigned.
- Nitrate [extracellular space] <-> Nitrate [periplasm]. Nitrate transport via diffusion (extracellular to periplasm), no gene assigned.
- O2 [extracellular space] <-> O2 [periplasm]. Oxygen transport via diffusion (extracellular to periplasm), spontaneous (no gene).
- Octanoate (n-C8:0) [extracellular space] <-> Octanoate (n-C8:0) [periplasm]. Octanoate transport via diffusion (extracellular to periplasm), no gene assigned.
- Ornithine [extracellular space] <-> Ornithine [periplasm]. Ornithine transport via diffusion (extracellular to periplasm), no gene assigned.
- Phenylacetaldehyde [extracellular space] <-> Phenylacetaldehyde [periplasm]. Phenethylacetaldehyde transport via diffusion (extracellular to periplasm), no gene assigned.
- Phenethylamine [extracellular space] <-> Phenethylamine [periplasm]. Phenethylamine transport via diffusion (extracellular to periplasm), no gene assigned.
- L-Prolinylglycine [extracellular space] <-> L-Prolinylglycine [periplasm]. L-Prolinylglycine transport via diffusion (extracellular to periplasm), no gene assigned.
- L-Proline [extracellular space] <-> L-Proline [periplasm]. L-proline transport via diffusion (extracellular to periplasm), no gene assigned.
- D-Ribose [extracellular space] <-> D-Ribose [periplasm]. Ribose transport via diffusion (extracellular to periplasm), no gene assigned.
- L-Rhamnose [extracellular space] <-> L-Rhamnose [periplasm]. L-rhamnose transport via diffusion (extracellular to periplasm), no gene assigned.
- Selenate [extracellular space] <-> Selenate [periplasm]. Selenate transport via diffusion (extracellular to periplasm), no gene assigned.
- L-Serine [extracellular space] <-> L-Serine [periplasm]. L-serine transport via diffusion (extracellular to periplasm), no gene assigned.
- Selenite [extracellular space] <-> Selenite [periplasm]. Selenite transport via diffusion (extracellular to periplasm), no gene assigned.
- Sulfite [extracellular space] <-> Sulfite [periplasm]. Sulfite transport via diffusion (extracellular to periplasm), no gene assigned.
- Sulfate [extracellular space] <-> Sulfate [periplasm]. Sulfate transport via diffusion (extracellular to periplasm), encoded by k141_127_15.
- Sucrose [extracellular space] <-> Sucrose [periplasm]. Sucrose transport transport via diffusion (extracellular to periplasm), no gene assigned.
- Tetrathionate [extracellular space] <-> Tetrathionate [periplasm]. Tetrathionate transport via diffusion extracellular to periplasm, no gene assigned.
- L-Threonine [extracellular space] <-> L-Threonine [periplasm]. L-threonine transport via diffusion (extracellular to periplasm), no gene assigned.
- Trehalose [extracellular space] <-> Trehalose [periplasm]. Trehalose transport via diffusion (extracellular to periplasm), no gene assigned.
- Tetracycline [extracellular space] <-> Tetracycline [periplasm]. Tetracycline transport via diffusion (extracellular to periplasm), no gene assigned.
- UDP-N-acetyl-D-glucosamine [extracellular space] <-> UDP-N-acetyl-D-glucosamine [periplasm]. UDP-N-acetyl-D-glucosamine transport via diffusion (extracellular to periplasm), no gene assigned.
- Urate [extracellular space] <-> Urate [periplasm]. Uric acid transport, no gene assigned.
- Uracil [extracellular space] <-> Uracil [periplasm]. Uracil transport via diffusion (extracellular to periplasm), no gene assigned.
- L-Valine [extracellular space] <-> L-Valine [periplasm]. L-valine transport via diffusion (extracellular to periplasm), no gene assigned.
- Xanthine [extracellular space] <-> Xanthine [periplasm]. Xanthine transport via diffusion (extracellular to periplasm), no gene assigned.
- Xanthosine 5'-phosphate [extracellular space] <-> Xanthosine 5'-phosphate [periplasm]. XMP transport via diffusion (extracellular to periplasm), no gene assigned.
- D-Xylose [extracellular space] <-> D-Xylose [periplasm]. D-xylose transport via diffusion (extracellular to periplasm), no gene assigned.

Genes: k141_91_131, k141_87_29, k141_87_31, k141_88_19, k141_127_15